Histidine metabolism in Lactiplantibacillus plantarum WCFS1
Subsystem of Lactobacillus_plantarum (mifne/co-cultivation-metabolic-atlas), a genome-scale metabolic model of Lactiplantibacillus plantarum WCFS1. It holds 13 reactions and 11 genes.

1. ATP phosphoribosyltransferase, EC 2.4.2.17
   ATP + 5-Phospho-alpha-D-ribose 1-diphosphate => Diphosphate + 1-(5-Phosphoribosyl)-ATP  (cytoplasm)
   Genes: COBRAProtein125 [lp_2560]

2. phosphoribosyl-ATP pyrophosphatase, EC 3.6.1.31
   H2O + 1-(5-Phosphoribosyl)-ATP => H+ + Diphosphate + 1-(5-Phosphoribosyl)-AMP  (cytoplasm)
   Genes: COBRAProtein668 [lp_2552]

3. phosphoribosyl-AMP cyclohydrolase, EC 3.5.4.19
   H2O + H+ + 1-(5-Phosphoribosyl)-AMP => 1-(5-Phosphoribosyl)-5-[(5-phosphoribosylamino)methylideneamino]imidazole-4-carboxamide  (cytoplasm)
   Genes: COBRAProtein666 [lp_2553]

4. 1-(5-phosphoribosyl)-5-[(5-phosphoribosylamino)methylideneamino)imidazole-4-carboxamide isomerase, EC 5.3.1.16
   1-(5-Phosphoribosyl)-5-[(5-phosphoribosylamino)methylideneamino]imidazole-4-carboxamide <=> 5-[(5-phospho-1-deoxyribulos-1-ylamino)methylideneamino]-1-(5-phosphoribosyl)imidazole-4-carboxamide  (cytoplasm)
   Genes: COBRAProtein672 [lp_2556]

5. Imidazole-glycerol-3-phosphate synthase, EC 2.4.2.-, 4.1.3.-, 4.3.2.
   L-Glutamine + 5-[(5-phospho-1-deoxyribulos-1-ylamino)methylideneamino]-1-(5-phosphoribosyl)imidazole-4-carboxamide => 5-Amino-1-(5-Phospho-D-ribosyl)imidazole-4-carboxamide + D-erythro-1-(Imidazol-4-yl)glycerol 3-phosphate + L-Glutamate + 2 H+  (cytoplasm)
   Genes: COBRAProtein449 [lp_2554] and COBRAProtein450 [lp_2557]

6. imidazoleglycerol-phosphate dehydratase, EC 4.2.1.19
   D-erythro-1-(Imidazol-4-yl)glycerol 3-phosphate + H+ => H2O + 3-(Imidazol-4-yl)-2-oxopropyl phosphate  (cytoplasm)
   Genes: COBRAProtein432 [lp_2558]

7. histidinol-phosphate transaminase, EC 2.6.1.9
   L-Glutamate + 3-(Imidazol-4-yl)-2-oxopropyl phosphate => 2-Oxoglutarate + H+ + L-Histidinol phosphate  (cytoplasm)
   Genes: COBRAProtein446 [lp_2551]

8. histidine transaminase
   2-Oxoglutarate + L-Histidine <=> L-Glutamate + Imidazole pyruvate  (cytoplasm)

9. histidinol-phosphatase, EC 3.1.3.15
   H2O + L-Histidinol phosphate => L-Histidinol + Phosphate  (cytoplasm)
   Genes: COBRAProtein433 [lp_2563] or COBRAProtein432 [lp_2558]

10. histidinol dehydrogenase, EC 1.1.1.23
   H2O + L-Histidinol + 2 NAD+ => 3 H+ + L-Histidine + 2 NADH  (cytoplasm)
   Genes: COBRAProtein431 [lp_2559]

11. histidine decarboxylase, EC 4.1.1.22, 4.1.1.28
   H+ + L-Histidine => CO2 + Histamine  (cytoplasm)

12. histide/histamine antiporter
   L-Histidine [cytoplasm] + Histamine [extracellular] <=> L-Histidine [extracellular] + Histamine [cytoplasm]

13. N Formimino L glutamate formiminohydrolase, EC 3.5.3.8
   N-Formimidoyl-L-glutamate + H2O => Formamide + L-Glutamate  (cytoplasm)
   Genes: COBRAProtein81 [lp_2720]